blankName (saracardoso/Metabolic_Models): Glycosylphosphatidylinositol (GPI)-anchor biosynthesis
Organism: Homo sapiens
29 reactions and 25 genes.

reaction | equation | compartment | EC | gene rule | PMID
MAR08379 | PI pool + UDP-N-acetylglucosamine → H+ + N-acetyl-D-glucosaminylphosphatidylinositol + UDP | cytosol | 2.4.1.198 | (PIGQ and PIGH and PIGC and PIGA) or HERC3 or PYURF or PIGP or PIGY | -
MAR08380 | H2O + N-acetyl-D-glucosaminylphosphatidylinositol → 6-(alpha-D-glucosaminyl)-1-phosphatidyl-1D-myo-inositol + acetate | cytosol | 3.5.1.89 | PIGL | -
MAR08381 | 6-(alpha-D-glucosaminyl)-1-phosphatidyl-1D-myo-inositol + palmitoyl-CoA → CoA + glucosaminyl-acylphosphatidylinositol | cytosol | 2.3.-.- | PIGW | -
MAR07185 | PI pool + UDP-N-acetylglucosamine → H+ + N-acetyl-D-glucosaminylphosphatidylinositol + UDP | endoplasmic reticulum | 2.4.1.198 | (PIGQ and PIGH and PIGC and PIGA) or HERC3 or PYURF or PIGP or PIGY | - Closed in the default model.
MAR07186 | H2O + N-acetyl-D-glucosaminylphosphatidylinositol → 6-(alpha-D-glucosaminyl)-1-phosphatidyl-1D-myo-inositol + acetate | endoplasmic reticulum | 3.5.1.89 | PIGL | - Closed in the default model.
MAR07187 | 6-(alpha-D-glucosaminyl)-1-phosphatidyl-1D-myo-inositol + palmitoyl-CoA → CoA + glucosaminyl-acylphosphatidylinositol | endoplasmic reticulum | 2.3.-.- | PIGW | - Closed in the default model.
MAR08383 | dolichyl-phosphate-D-mannose + glucosaminyl-acylphosphatidylinositol → dolichyl-phosphate + H+ + mgacpail heparan sulfate | endoplasmic reticulum | 2.4.1.- | PIGM and PIGX | -
MAR08384 | dolichyl-phosphate-D-mannose + mgacpail heparan sulfate → dolichyl-phosphate + H+ + m2gacpail heparan sulfate | endoplasmic reticulum | 2.4.1.- | PIGV | -
MAR08385 | dolichyl-phosphate-D-mannose + m2gacpail heparan sulfate → dolichyl-phosphate + H+ + m3gacpail heparan sulfate | endoplasmic reticulum | 2.4.1.- | PIGB | -
MAR08393 | m3gacpail heparan sulfate + PE-LD pool → 1,2-diacylglycerol-LD-PE pool + em3gacpail heparan sulfate | endoplasmic reticulum | - | PIGF or PIGO or PIGG | - Closed in the default model.
MAR08395 | em3gacpail heparan sulfate + PE-LD pool → 1,2-diacylglycerol-LD-PE pool + emem2gacpail heparan sulfate | endoplasmic reticulum | - | PIGF or PIGG | - Closed in the default model.
MAR08399 | emem2gacpail heparan sulfate + PE-LD pool → 1,2-diacylglycerol-LD-PE pool + gpi heparan sulfate | endoplasmic reticulum | 2.7.-.- | PIGN | - Closed in the default model.
MAR08404 | glycophosphatidylinositol-(GPI)-anchored-protein-precursor + gpi heparan sulfate → gpi_prot heparan sulfate + gpi_sig | endoplasmic reticulum | - | PIGS and PIGU and PIGT and PIGK and GPAA1 | -
MAR08405 | gpi_prot heparan sulfate + H2O → dgpi_prot heparan sulfate + H+ + palmitate | endoplasmic reticulum | 3.1.-.- | PGAP1 | -
MAR08397 | em3gacpail heparan sulfate + PE-LD pool → 1,2-diacylglycerol-LD-PE pool + em2emgacpail heparan sulfate | endoplasmic reticulum | 2.7.-.- | PIGN | - Closed in the default model.
MAR08390 | dolichyl-phosphate-D-mannose + em2emgacpail heparan sulfate → dolichyl-phosphate + H+ + mem2emgacpail heparan sulfate | endoplasmic reticulum | 2.4.1.- | PIGZ | - Closed in the default model.
MAR08407 | glycophosphatidylinositol-(GPI)-anchored-protein-precursor + mem2emgacpail heparan sulfate → gpi_sig + mem2emgacpail_prot heparan sulfate | endoplasmic reticulum | - | PIGS and PIGU and PIGT and PIGK and GPAA1 | -
MAR08398 | em2emgacpail heparan sulfate + PE-LD pool → 1,2-diacylglycerol-LD-PE pool + gpi heparan sulfate | endoplasmic reticulum | - | PIGF or PIGG | -
MAR08402 | em2emgacpail heparan sulfate + glycophosphatidylinositol-(GPI)-anchored-protein-precursor → em2emgacpail_prot heparan sulfate + gpi_sig | endoplasmic reticulum | - | PIGS and PIGU and PIGT and PIGK and GPAA1 | -
MAR08403 | em2emgacpail_prot heparan sulfate + H2O → dem2emgacpail_prot heparan sulfate + H+ + palmitate | endoplasmic reticulum | 3.1.-.- | PGAP1 | -
MAR08394 | m3gacpail heparan sulfate + PE-LD pool → 1,2-diacylglycerol-LD-PE pool + m2emgacpail heparan sulfate | endoplasmic reticulum | 2.7.-.- | PIGN | -
MAR08389 | dolichyl-phosphate-D-mannose + m2emgacpail heparan sulfate → dolichyl-phosphate + H+ + m3emgacpail heparan sulfate | endoplasmic reticulum | 2.4.1.- | PIGZ | -
MAR08401 | m3emgacpail heparan sulfate + PE-LD pool → 1,2-diacylglycerol-LD-PE pool + mem2emgacpail heparan sulfate | endoplasmic reticulum | - | PIGF or PIGO or PIGG | -
MAR08396 | m2emgacpail heparan sulfate + PE-LD pool → 1,2-diacylglycerol-LD-PE pool + em2emgacpail heparan sulfate | endoplasmic reticulum | - | PIGF or PIGO or PIGG | -
MAR08406 | glycophosphatidylinositol-(GPI)-anchored-protein-precursor + m3gacpail heparan sulfate → gpi_sig + m3gacpail_prot heparan sulfate | endoplasmic reticulum | - | PIGS and PIGU and PIGT and PIGK and GPAA1 | -
MAR08392 | m2gacpail heparan sulfate + PE-LD pool → 1,2-diacylglycerol-LD-PE pool + memgacpail heparan sulfate | endoplasmic reticulum | 2.7.-.- | PIGN | -
MAR08388 | dolichyl-phosphate-D-mannose + memgacpail heparan sulfate → dolichyl-phosphate + H+ + m2emgacpail heparan sulfate | endoplasmic reticulum | 2.4.1.- | PIGB | -
MAR08391 | mgacpail heparan sulfate + PE-LD pool → 1,2-diacylglycerol-LD-PE pool + emgacpail heparan sulfate | endoplasmic reticulum | 2.7.-.- | PIGN | - Closed in the default model.
MAR08387 | dolichyl-phosphate-D-mannose + emgacpail heparan sulfate → dolichyl-phosphate + H+ + memgacpail heparan sulfate | endoplasmic reticulum | 2.4.1.- | PIGV | - Closed in the default model.